Automatically generated from KEGG database (eljungqvist/eciGEL): Phenylalanine, tyrosine and tryptophan biosynthesis, Benzoxazinoid biosynthesis
Organism: an organism or community that the file does not name
4 reactions and 2 genes.

1. (1S,2R)-1-C-(indol-3-yl)glycerol 3-phosphate D-glyceraldehyde-3-phosphate-lyase (R02340_EXP_1), EC 4.1.2.8, 4.2.1.20
   Indoleglycerol phosphate + 0.727475 prot_AKU25559.1 -> D-Glyceraldehyde 3-phosphate + Indole  (cytosol)
   Genes: IB49_02770
   Note: Included by getKEGGModelForOrganism (using HMMs)

2. (1S,2R)-1-C-(indol-3-yl)glycerol 3-phosphate D-glyceraldehyde-3-phosphate-lyase (reversible) (R02340_REV_EXP_1), EC 4.1.2.8, 4.2.1.20
   D-Glyceraldehyde 3-phosphate + Indole + 0.401291 prot_AKU25559.1 -> Indoleglycerol phosphate  (cytosol)
   Genes: IB49_02770
   Note: Included by getKEGGModelForOrganism (using HMMs)

3. (1S,2R)-1-C-(indol-3-yl)glycerol 3-phosphate D-glyceraldehyde-3-phosphate-lyase (R02340_EXP_2), EC 4.1.2.8, 4.2.1.20
   Indoleglycerol phosphate + 0.0691767 prot_AKU25560.1 -> D-Glyceraldehyde 3-phosphate + Indole  (cytosol)
   Genes: IB49_02775
   Note: Included by getKEGGModelForOrganism (using HMMs)

4. (1S,2R)-1-C-(indol-3-yl)glycerol 3-phosphate D-glyceraldehyde-3-phosphate-lyase (reversible) (R02340_REV_EXP_2), EC 4.1.2.8, 4.2.1.20
   D-Glyceraldehyde 3-phosphate + Indole + 0.0452156 prot_AKU25560.1 -> Indoleglycerol phosphate  (cytosol)
   Genes: IB49_02775
   Note: Included by getKEGGModelForOrganism (using HMMs)

Genes: IB49_02770, IB49_02775